2862_or_mb1_mdr_rdr_dp_mb2_lib_bz_fix (JorgeAEP/JorgeEspejel_MasterThesis): Riboflavin metabolism
Organism: an organism or community that the file does not name
3 reactions and 4 genes.
The model file names no subsystems; reactions are grouped by the subsystem or pathway that their identifiers have in BiGG, VMH, KEGG or MetaCyc, so a group may be only a fragment of its pathway.

1. Acid phosphatase (FMN), EC 3.1.3.102, 3.1.3.2
   FMN + H2O => Phosphate + Riboflavin  (cytosol)
   Genes: KJDHPH_02984 or KJDHPH_04481
   Rhea 35587, 35588; KEGG R00548; MetaNetX MNXR95393

2. GTP cyclohydrolase II
   GTP + 3 H2O => 2 5 Diamino 6 hydroxy 4 5 phosphoribosylamino pyrimidine + Formate + 2 H+ + Diphosphate  (cytosol)
   Genes: KJDHPH_00228 or KJDHPH_03829
   MetaNetX MNXR100454

3. Diaminohydroxyphosphoribosylaminopyrimidine deaminase
   2 5 Diamino 6 hydroxy 4 5 phosphoribosylamino pyrimidine + H2O + H+ => 5-Amino-6-(5'-phosphoribosylamino)uracil + Ammonium  (cytosol)
   MetaNetX MNXR97430